One subsystem of ecModel (SysBioChalmers/EnzymeConstrained_humanModels), a genome-scale metabolic model of Homo sapiens: 21 reactions and 15 genes.
The model file names no subsystems; reactions are grouped by the subsystem or pathway that their identifiers have in BiGG, VMH, KEGG or MetaCyc, so a group may be only a fragment of its pathway.

1. (No1)
   apo-[ACP] [cytosol] + CoA [cytosol] + 9.92063e-05 prot_Q9NRN7 [extracellular] -> [ACP] [cytosol] + PAP [cytosol]
   Genes: AASDHPPT

2. (arm)
   ATP + pantetheine -> pmet_HMR_4714  (cytosol)
   Genes: PANK3 or PANK2 or PANK1 or PANK4

3. (arm)
   ATP + pantetheine -> pmet_HMR_4715  (mitochondria)
   Genes: PANK3 or PANK2 or PANK1 or PANK4

4. (arm)
   N-pantothenoylcysteine -> pmet_HMR_4716  (cytosol)
   Genes: GCDH or SYCE2

5. (arm)
   H2O + pantetheine -> pmet_HMR_4717  (cytosol)
   Genes: VNN1 or VNN2

6. (arm)
   ATP + pantothenate -> pmet_HMR_4718  (cytosol)
   Genes: PANK3 or PANK2 or PANK1 or PANK4

7. (No1)
   CTP [cytosol] + cysteine [cytosol] + D-4-phosphopantothenate [cytosol] + 0.000524109 prot_Q9HAB8 [extracellular] -> (R)-4-phosphopantothenoyl-cysteine [cytosol] + CMP [cytosol] + PPi [cytosol]
   Genes: PPCS

8. (No1)
   (R)-4-phosphopantothenoyl-cysteine [cytosol] + 9.57854e-05 prot_Q96CD2 [extracellular] -> CO2 [cytosol] + phosphopantetheine [cytosol]
   Genes: PPCDC

9. (No1)
   ATP [cytosol] + phosphopantetheine [cytosol] + 6.10903e-05 prot_Q13057 [extracellular] -> dephospho-CoA [cytosol] + PPi [cytosol]
   Genes: COASY

10. (No1)
   ATP [cytosol] + dephospho-CoA [cytosol] + 6.10903e-05 prot_Q13057 [extracellular] -> ADP [cytosol] + CoA [cytosol]
   Genes: COASY

11. (arm)
   dephospho-CoA + H2O -> pmet_HMR_4732  (cytosol)
   Genes: ENPP3 or ENPP1

12. (reversible) (No1)
   dephospho-CoA [cytosol] + PPi [cytosol] + 5.72384e-05 prot_Q13057 [extracellular] -> ATP [cytosol] + phosphopantetheine [cytosol]
   Genes: COASY

13. (arm)
   (R)-4-phosphopantothenoyl-cysteine + ADP -> pmet_HMR_4730  (cytosol)
   Genes: PANK3 or PANK2 or PANK1 or PANK4

14. (arm)
   (R)-4-phosphopantothenoyl-cysteine + ADP -> pmet_HMR_4731  (mitochondria)
   Genes: PANK3 or PANK2 or PANK1 or PANK4

15. (No1)
   (R)-4-phosphopantothenoyl-cysteine [mitochondria] + 9.57854e-05 prot_Q96CD2 [extracellular] -> CO2 [mitochondria] + phosphopantetheine [mitochondria]
   Genes: PPCDC

16. (No1)
   ATP [mitochondria] + phosphopantetheine [mitochondria] + 6.10903e-05 prot_Q13057 [extracellular] -> dephospho-CoA [mitochondria] + PPi [mitochondria]
   Genes: COASY

17. (No1)
   ATP [mitochondria] + dephospho-CoA [mitochondria] + 6.10903e-05 prot_Q13057 [extracellular] -> ADP [mitochondria] + CoA [mitochondria]
   Genes: COASY

18. (No1)
   CoA [lysosome] + H2O [lysosome] + 1.15741e-06 prot_P11117 [extracellular] -> dephospho-CoA [lysosome] + Pi [lysosome]
   Genes: ACP2

19. (reversible) (arm)
   cysteamine + pantothenate -> pmet_HMR_4717_REV  (cytosol)
   Genes: VNN1 or VNN2

20. (reversible) (arm)
   ATP + N-pantothenoylcysteine -> pmet_HMR_4730_REV  (cytosol)
   Genes: PANK3 or PANK2 or PANK1 or PANK4

21. (reversible) (arm)
   ATP + N-pantothenoylcysteine -> pmet_HMR_4731_REV  (mitochondria)
   Genes: PANK3 or PANK2 or PANK1 or PANK4

Subsystem: Pantothenate and CoA biosynthesis